# Cardiolipin Biosynthesis CL(20:5(5Z,8Z,11Z,14Z,17Z)/22:6(4Z,7Z,10Z,13Z,16Z,19Z)/22:6(4Z,7Z,10Z,13Z,16Z,19Z)/22:5(7Z,10Z,13Z,16Z,19Z)) (SMP0344290)

Organism: Mus musculus
Category: Metabolite Pathway / Metabolic

## Description
Cardiolipin (CL) is an important component of the inner mitochondrial membrane where it constitutes about 20% of the total lipid composition. It is essential for the optimal function of numerous enzymes that are involved in mitochondrial energy metabolism (Wikipedia). Cardiolipin biosynthesis occurs mainly in the mitochondria, but there also exists an alternative synthesis route for CDP-diacylglycerol that takes place in the endoplasmic reticulum. This second route may supplement this pathway. All membrane-localized enzymes are coloured dark green in the image. First, dihydroxyacetone phosphate (or glycerone phosphate) from glycolysis is used by the cytosolic enzyme glycerol-3-phosphate dehydrogenase [NAD(+)] to synthesize sn-glycerol 3-phosphate. Second, the mitochondrial outer membrane enzyme glycerol-3-phosphate acyltransferase esterifies an acyl-group to the sn-1 position of sn-glycerol 3-phosphate to form 1-acyl-sn-glycerol 3-phosphate (lysophosphatidic acid or LPA). Third, the enzyme 1-acyl-sn-glycerol-3-phosphate acyltransferase converts LPA into phosphatidic acid (PA or 1,2-diacyl-sn-glycerol 3-phosphate) by esterifying an acyl-group to the sn-2 position of the glycerol backbone. PA is then transferred to the inner mitochondrial membrane to continue cardiolipin synthesis. Fourth, magnesium-dependent phosphatidate cytidylyltransferase catalyzes the conversion of PA into CDP-diacylglycerol. Fifth, CDP-diacylglycerol--glycerol-3-phosphate 3-phosphatidyltransferase synthesizes phosphatidylglycerophosphate (PGP). Sixth, phosphatidylglycerophosphatase and protein-tyrosine phosphatase dephosphorylates PGP to form phosphatidylglycerol (PG). Last, cardiolipin synthase catalyzes the synthesis of cardiolipin by transferring a phosphatidyl group from a second CDP-diacylglycerol to PG. It requires a divalent metal cation cofactor.

## Reactions among these elements
1. Dihydroxyacetone phosphate + NADH => Glycerol 3-phosphate + NAD; catalyst: Glycerol-3-phosphate dehydrogenase [NAD(+)], cytoplasmic (Gpd1)
2. Eicosapentaenoyl-CoA + Glycerol 3-phosphate => Coenzyme A + LysoPA(20:5(5Z,8Z,11Z,14Z,17Z)/0:0); catalyst: Glycerol-3-phosphate acyltransferase (Gpam)
3. LysoPA(20:5(5Z,8Z,11Z,14Z,17Z)/0:0) + Docosahexaenoyl-CoA => Coenzyme A + PA(20:5(5Z,8Z,11Z,14Z,17Z)/22:6(4Z,7Z,10Z,13Z,16Z,19Z)); catalyst: 1-Acyl-sn-glycerol-3-phosphate acyltransferase epsilon

## Proteins
Glycerol-3-phosphate dehydrogenase [NAD(+)], cytoplasmic (Gpd1, P13707); Glycerol-3-phosphate dehydrogenase [NAD(+)], cytoplasmic (Gpd1, Q5DTS5); 1-Acyl-sn-glycerol-3-phosphate acyltransferase epsilon (Agpat5, Q9D1E8); 1-acyl-sn-glycerol-3-phosphate acyltransferase epsilon (Agpat5, Q8CGN6); Phosphatidate cytidylyltransferase 2 (Cds2, Q99L43); Phosphatidate cytidylyltransferase 2 (Cds2, Q6NSU1); CDP-diacylglycerol--glycerol-3-phosphate 3-phosphatidyltransferase, mitochondrial (Pgs1, Q8BHF7); CDP-diacylglycerol--glycerol-3-phosphate 3-phosphatidyltransferase, mitochondrial (Pgs1, Q8R4R7); Phosphatidylglycerophosphatase and protein-tyrosine phosphatase 1 (Ptpmt1, Q66GT5); Phosphatidylglycerophosphatase and protein-tyrosine phosphatase 1 (Ptpmt1, Q9D622); Glycerol-3-phosphate acyltransferase; Cardiolipin synthase

## Genes in the diagram
Gpam, Crls1

## Metabolites
CDP-DG(22:6(4Z,7Z,10Z,13Z,16Z,19Z)/22:5(7Z,10Z,13Z,16Z,19Z)); Coenzyme A; Cytidine monophosphate; Cytidine triphosphate; Dihydroxyacetone phosphate; Docosahexaenoyl-CoA; Eicosapentaenoyl-CoA; Glycerol 3-phosphate; Hydrogen Ion; LysoPA(20:5(5Z,8Z,11Z,14Z,17Z)/0:0); NAD; NADH; PA(20:5(5Z,8Z,11Z,14Z,17Z)/22:6(4Z,7Z,10Z,13Z,16Z,19Z)); PG(16:0/16:0); Phosphate; Pyrophosphate; Water

## References
PMID 3027100, PMID 3755721, PMID 3015943, PMID 1721057, PMID 16682971, PMID 16141072